Histidine metabolism in an organism or community that the file does not name
Subsystem of SRR9274568.asm1 (Gibbons-Lab/2021_microbiome_course_data), a genome-scale metabolic model of an organism or community that the file does not name. It holds 13 reactions and 11 genes.
The model file names no subsystems; reactions are grouped by the subsystem or pathway that their identifiers have in BiGG, VMH, KEGG or MetaCyc, so a group may be only a fragment of its pathway.

- ATP + Alpha-D-Ribose 5-phosphate <=> AMP + H+ + 5-Phospho-alpha-D-ribose 1-diphosphate in the cytosol. Phosphoribosylpyrophosphate synthetase (EC 2.7.6.1), encoded by k141_15_79 or k141_22_2.
- ATP + 5-Phospho-alpha-D-ribose 1-diphosphate => Diphosphate + 1-(5-Phosphoribosyl)-ATP in the cytosol. ATP phosphoribosyltransferase (EC 2.4.2.17), encoded by k141_23_19.
- H2O + 1-(5-Phosphoribosyl)-ATP => H+ + Diphosphate + 1-(5-Phosphoribosyl)-AMP in the cytosol. Phosphoribosyl-ATP pyrophosphatase (EC 3.6.1.31), encoded by k141_22_259 or k141_23_20 or k141_23_26.
- H2O + 1-(5-Phosphoribosyl)-AMP => 1-(5-Phosphoribosyl)-5-[(5-phosphoribosylamino)methylideneamino]imidazole-4-carboxamide in the cytosol. Phosphoribosyl-AMP cyclohydrolase (EC 3.5.4.19), encoded by k141_22_259 or k141_23_26.
- 1-(5-Phosphoribosyl)-5-[(5-phosphoribosylamino)methylideneamino]imidazole-4-carboxamide <=> 5-[(5-phospho-1-deoxyribulos-1-ylamino)methylideneamino]-1-(5-phosphoribosyl)imidazole-4-carboxamide in the cytosol. 1-(5-phosphoribosyl)-5-[(5-phosphoribosylamino)methylideneamino)imidazole-4-carboxamide isomerase (EC 5.3.1.16), encoded by k141_22_254 or k141_23_27.
- L-Glutamine + 5-[(5-phospho-1-deoxyribulos-1-ylamino)methylideneamino]-1-(5-phosphoribosyl)imidazole-4-carboxamide => 5-Amino-1-(5-Phospho-D-ribosyl)imidazole-4-carboxamide + D-erythro-1-(Imidazol-4-yl)glycerol 3-phosphate + L-Glutamate + H+ in the cytosol. Imidazole-glycerol-3-phosphate synthase (EC 2.4.2.-, 4.1.3.-), encoded by k141_23_27 or (k141_22_255 and k141_23_27).
- D-erythro-1-(Imidazol-4-yl)glycerol 3-phosphate => H2O + 3-(Imidazol-4-yl)-2-oxopropyl phosphate in the cytosol. Imidazoleglycerol-phosphate dehydratase (EC 4.2.1.19), encoded by k141_22_257.
- L-Glutamate + 3-(Imidazol-4-yl)-2-oxopropyl phosphate => 2-Oxoglutarate + L-Histidinol phosphate in the cytosol. Histidinol-phosphate transaminase (EC 2.6.1.9), encoded by k141_22_258.
- H2O + L-Histidinol phosphate => L-Histidinol + Phosphate in the cytosol. Histidinol-phosphatase (EC 3.1.3.15), encoded by k141_22_257.
- H2O + L-Histidinol + 2 Nicotinamide adenine dinucleotide => 3 H+ + L-Histidine + 2 Nicotinamide adenine dinucleotide - reduced in the cytosol. Histidinol dehydrogenase, cytosol (EC 1.1.1.23), encoded by k141_22_259.
- H2O + L-Histidinol + 2 Nicotinamide adenine dinucleotide => 3 H+ + L-Histidine + 2 Nicotinamide adenine dinucleotide - reduced in the cytosol. Histidinol dehydrogenase (EC 1.1.1.23), encoded by k141_22_259.
- L-Histidinol + Nicotinamide adenine dinucleotide <=> H+ + L-histidinal + Nicotinamide adenine dinucleotide - reduced in the cytosol. Histidinol dehydrogenase step (Histidinal forming), encoded by k141_22_259.
- H2O + L-histidinal + Nicotinamide adenine dinucleotide => 2 H+ + L-Histidine + Nicotinamide adenine dinucleotide - reduced in the cytosol. Histidinol dehydrogenase (histidine forming), encoded by k141_22_259.

Genes: k141_23_19, k141_22_259, k141_22_257, k141_22_258, k141_23_27, k141_22_255, k141_23_26, k141_23_20, k141_22_254, k141_15_79, k141_22_2